Entner-Doudoroff pathway II (non-phosphorylative) in an organism or community that the file does not name
Subsystem of 4_gapfilling_aucome (AuReMe/MeneVal), a genome-scale metabolic model of an organism or community that the file does not name. It holds 5 reactions and 8 genes.

- D-glycerate + ATP → H+ + 2-phospho-D-glycerate + ADP in the cytosol. Glycerate kinase 2, encoded by (c3879) or (c0628).
- 2-phospho-D-glycerate ⇌ H2O + phosphoenolpyruvate in the cytosol. Enolase, encoded by (c1971) or (c3344) or (c4920).
- H+ + phosphoenolpyruvate + ADP → pyruvate + ATP in the cytosol. Pyruvate kinase I, encoded by (c2268) or (c2071).
- 2 an oxidized ferredoxin [iron-sulfur] cluster + pyruvate + CoA ⇌ acetyl-CoA + CO2 + 2 a reduced ferredoxin [iron-sulfur] cluster + H+ in the cytosol. pyruvate oxidoreductase, encoded by c1127.
- D-glucono-1,5-lactone + H2O → H+ + D-gluconate in the cytosol. D-Glucono-1,5-lactone lactonohydrolase, no gene assigned.